One subsystem of AGORA2 Salmonella enterica subsp enterica serovar Heidelberg str 41566, a genome-scale metabolic model of Salmonella enterica subsp enterica serovar Heidelberg str 41566, version 2.01: 21 reactions and 38 genes.

1. Aminoacetone:Oxygen Oxidoreductase (Deaminating) (Flavin-Containing), EC 1.4.3.21, 1.4.3.4, 1.4.3.6
   ammonioacetone + H2O + O2 -> Hydrogen peroxide + methylglyoxal + Ammonium  (cytosol)
   Genes: WP_001094307.1
   Rhea 28189; KEGG R02529; MetaNetX MNXR95149

2. aspartate kinase, irreversible
   L-aspartate + ATP -> 4-Phospho-L-aspartate + ADP  (cytosol)
   Genes: 1124942.3.1133.peg or 1124942.3.2420.peg or 1124942.3.508.peg

3. aspartate-semialdehyde dehydrogenase, EC 1.2.1.11
   L-Aspartate 4-semialdehyde + NADP+ + phosphate <-> 4-Phospho-L-aspartate + H+ + NADPH  (cytosol)
   Genes: 1124942.3.1826_2.peg or 1124942.3.4903_2.peg
   MetaNetX MNXR832

4. Choline sulfate sulfohydrolase, EC 3.1.6.6
   Choline sulfate + H2O -> Choline + H+ + sulfate  (cytosol)
   Genes: SEEH1566_RS40525
   MetaNetX MNXR1156

5. choline dehydrogenase, EC 1.1.1.-, 1.1.1.1
   Choline + NAD+ -> betaine aldehyde + H+ + NADH  (cytosol)
   Genes: WP_000864920.1 or WP_000152574.1 or SEEH1566_RS28020 or SEEH1566_RS39035 or SEEH1566_RS42765
   Rhea 33054; KEGG R08557; MetaNetX MNXR96697

6. homoserine dehydrogenase (NADH), EC 1.1.1.3
   L-homoserine + NAD+ <-> L-Aspartate 4-semialdehyde + H+ + NADH  (cytosol)
   Genes: 1124942.3.2420_1.peg or 1124942.3.508_1.peg
   MetaNetX MNXR3044

7. homoserine dehydrogenase (NADPH), EC 1.1.1.3
   L-homoserine + NADP+ <-> L-Aspartate 4-semialdehyde + H+ + NADPH  (cytosol)
   Genes: 1124942.3.2420.peg or 1124942.3.508.peg
   MetaNetX MNXR3045

8. homoserine kinase, EC 2.7.1.39
   ATP + L-homoserine -> ADP + H+ + O-phosphonato-L-homoserine(2-)  (cytosol)
   Genes: 1124942.3.507_6.peg
   Rhea 13988; KEGG R01771; MetaNetX MNXR100737

9. Threonine Synthase, EC 4.2.3.1
   H2O + O-phosphonato-L-homoserine(2-) -> phosphate + L-threonine  (cytosol)
   Genes: 1124942.3.506.peg
   KEGG R01466; MetaNetX MNXR104846

10. Threonine aldolase
   L-threonine -> Acetaldehyde + Glycine  (cytosol)
   Genes: 1124942.3.843.peg

11. glycine-cleavage complex, EC 1.4.4.2
   Glycine + H+ + Lipoylprotein -> S-Aminomethyldihydrolipoylprotein + CO2  (cytosol)
   Genes: SEEH1566_RS26425 or WP_001266937.1
   MetaNetX MNXR55549

12. glycine cleavage complex, EC 2.1.2.10
   S-Aminomethyldihydrolipoylprotein + 5,6,7,8-Tetrahydrofolate -> Dihydrolipolprotein + 5,10-Methylenetetrahydrofolate + Ammonium  (cytosol)
   Genes: (SEEH1566_RS26435 and SEEH1566_RS26430) or (SEEH1566_RS32420 or WP_001028594.1)
   MetaNetX MNXR82977

13. glycine-cleavage complex, EC 1.8.1.4
   Dihydrolipolprotein + NAD+ -> H+ + Lipoylprotein + NADH  (cytosol)
   Genes: (SEEH1566_RS26430 and SEEH1566_RS26425) or (SEEH1566_RS26430 and unknown genes or WP_000972962.1
   MetaNetX MNXR2572

14. Glycine Hydroxymethyltransferase, Reversible, EC 2.1.2.1
   L-serine + 5,6,7,8-Tetrahydrofolate <-> Glycine + H2O + 5,10-Methylenetetrahydrofolate  (cytosol)
   Genes: 1124942.3.1033.peg
   Rhea 15484; KEGG R00945; MetaNetX MNXR100142

15. glycine C-acetyltransferase irreversible
   Acetyl-CoA + Glycine -> L-2-amino-3-oxobutanoic acid + CoA  (cytosol)
   Genes: 1124942.3.2013_4.peg

16. L-threonine dehydrogenase, EC 1.1.1.103
   NAD+ + L-threonine -> L-2-amino-3-oxobutanoic acid + H+ + NADH  (cytosol)
   Genes: 1124942.3.2012.peg
   MetaNetX MNXR69968

17. L-Threonine Deaminase, EC 4.3.1.19
   L-threonine -> 2-Oxobutanoate + Ammonium  (cytosol)
   Genes: 1124942.3.3381_3.peg or 1124942.3.486_2.peg
   KEGG R00996; MetaNetX MNXR104714

18. O-carbamoyl-L-serine ammonia-lyase (decarboxylating; pyruvate-forming)
   H2O + H+ + O-Carbamoyl-L-serine <-> CO2 + 2 Ammonium + Pyruvate  (cytosol)
   Genes: WP_000624274.1 or WP_001531764.1 or WP_000626384.1

19. Phosphoserine Transaminase, EC 2.6.1.52
   3-phosphonatooxypyruvate(3-) + L-glutamate -> 2-Oxoglutarate + O-Phospho-L-serine  (cytosol)
   Genes: 1124942.3.2689_2.peg
   Rhea 14332; KEGG R04173; MetaNetX MNXR103225

20. Phosphoserine Phosphatase (L-Serine), EC 3.1.3.3
   H2O + O-Phospho-L-serine -> phosphate + L-serine  (cytosol)
   Genes: 1124942.3.3732_4.peg or 1124942.3.531_4.peg or 1124942.3.532_4.peg
   Rhea 21211; KEGG R00582; MetaNetX MNXR103260

21. d_Serine deaminase, EC 4.3.1.18
   D-serine -> Ammonium + Pyruvate  (cytosol)
   Genes: WP_000427986.1 or SEEH1566_RS34970
   MetaNetX MNXR84189

Subsystem: Glycine, serine, alanine, and threonine metabolism